EMBL GEMs Pseudomonas otitidis DSM 17224: Exchange and demand reactions
Organism: Pseudomonas otitidis DSM 17224
170 reactions.

Boundary reactions, extracellular space, both ways: D-Glucose; H2O; 1,4-alpha-D-glucan; H+; 2-Phosphoglycolate; 3,4-Dihydroxybenzoate; 3,4-Dihydroxy-trans-cinnamate; L-Leucine; L-alanine-D-glutamate-meso-2,6-diaminoheptanedioate; 4-Hydroxybenzoate; L-Alanine; Chloride; L-Arabinose; 4-Aminobutanoate; Acetoacetate; Acetaldehyde; Acetate; Choline; Cis-Aconitate; Phosphate; Adenosine; Inosine; Ammonium; Adenine; 2-Oxoglutarate; L-Malate; D-Alanine; L-Glutamine; Glycine; L-Serine; L-Threonine; L-Arginine; Allantoin; Maltose; Fe3+; L-Lysine; Ornithine; L-Aspartate; L-Phenylalanine; Arsenite; Arsenate; Potassium; L-Proline; Beta-Alanine; Methanol; Butanesulfonate; Butanesulfonate; Butyrate (n-C4:0); Benzaldehyde; Benzoate; Calcium; 1,5-Diaminopentane; Cellulose (n=4 repeating units); Choline sulfate; Citrate; Magnesium; Mn2+; Co2+; Zinc; Succinate; Formate; Oxalate; CO2; Core oligosaccharide lipid A; Coniferol; Cytosine; Cu2+; Cu+; O2; L-Glutamate; Deoxyadenosine; Decanoate (n-C10:0); Dodecanoate (n-C12:0); D-Lactate; Celluose (n=500 repeating units, beta-1,4 glc); Phosphoethanolamine KDO(2)-lipid (A); D-Galacturonate; Hexadecanoate (n-C16:0); Hexadecenoate (n-C16:1); Octadecanoate (n-C18:0); Octadecenoate (n-C18:1); Tetradecanoate (n-C14:0); Ethanolamine; Ethanesulfonate; Ethanesulfonate; Ethanol; H2; Fe2+; Enterochelin; D-Fructose; Fumarate; Sn-Glycero-3-phosphocholine; Glycerophosphoserine; D-Gluconate; D-Glucuronate; Beta-1,3/1,4-glucan (Barley, n=1500, Glc beta1->3,4 Glc); Beta-1,3/1,4-glucan (Barley, n=6, Glc beta1->3,4 Glc); Beta-1,3/1,4-glucan (Barley, n=4, Glc beta1->3,4 Glc); Glycerol 3-phosphate; Glycine betaine; Glycolate; Glycerol; Guanosine; Guanine; Hydrogen sulfide; 3-hydroxycinnamic acid; Hexanesulfonate; L-Histidine; 4-Hydroxyphenylacetate; 3-(3-hydroxy-phenyl)propionate; Hypoxanthine; Taurine; Isobutyrate; Isocitrate; L-Isoleucine; Isethionic acid; Isethionate; L-Lactate; D-Mannose 1-phosphate; L-Methionine; S-Methyl-L-methionine; Molybdate; Methanesulfonate; NMN; Nitrite; N Ribosylnicotinamide C11H15N2O5; Nitrate; Nitric oxide; Oxaloacetate; Undecaprenyl diphosphate galactose-rhamnose-mannose-abequose-acetyl; Octanoate (n-C8:0); Orotate; Phenylacetic acid; Propionate (n-C3:0); 1-Propanol; L-Prolinylglycine; Putrescine; Pyruvate; Sulfate; Urate; L-Tryptophan; L-Tyrosine; L-Valine; Spermidine; Urea; Salmochelin-S4-Fe-III; Salmochelin-S4; D-Sorbitol; Shikimate; Sulfur.
Boundary reactions, extracellular space, both ways: Sulfoacetate; Sulfoacetate; Trans 4 Hydroxycinnamate; D-tartrate; Trimethylamine; Trimethylamine N-oxide; Toluene; Trehalose; Thiosulfate; Tetradecenoate (n-C14:1); Uracil; Xanthine; Xanthosine.
Boundary reactions, cytosol, leaves the system: 2-Octaprenyl-6-hydroxyphenol; 4-Hydroxy-benzyl alcohol; 5'-deoxyribose; Bis-molybdopterin guanine dinucleotide; Heme O; Lipoate (protein bound); Siroheme.